One subsystem of AGORA2 Salmonella enterica subsp enterica serovar Typhimurium str STm6, a genome-scale metabolic model of Salmonella enterica subsp enterica serovar Typhimurium str STm6, version 2.01: 212 reactions and 115 genes.

reaction | equation | compartment | EC | gene rule | PMID
Demand for ATP, Cytosolic | ATP + H2O → ADP + H+ + phosphate | cytosol | - | - | -
DNA replication | → DNA replication | cytosol | - | B575_RS46945 and B575_RS34085 and (WP_000072047.1 or B575_RS36350) and unknown genes and B575_RS46980 and (B575_RS36335 or WP_000059093.1) and B575_RS37095 and B575_RS46185 and B575_RS32515 and (B575_RS29775 or WP_001281271.1) and unknown genes and B575_RS31000 and unknown gene and B575_RS36340 and B575_RS43240 and (WP_000918865.1 or WP_000783717.1 or B575_RS46800) and unknown gene and B575_RS49630 and unknown gene and B575_RS50420 and (B575_RS35800 or B575_RS51680 or B575_RS41205 or WP_071530564.1) | -
Protein biosynthesis | → Protein biosynthesis | cytosol | - | B575_RS40090 and unknown gene and B575_RS33760 and B575_RS33730 and B575_RS49890 and B575_RS41865 and (B575_RS49560 or B575_RS0226820) and B575_RS42245 and B575_RS40085 and B575_RS46445 and B575_RS33780 and B575_RS33755 and B575_RS33785 and (B575_RS32510 or B575_RS49555) and B575_RS33745 and B575_RS46805 and B575_RS33735 and B575_RS28905 and B575_RS0227075 and B575_RS33710 and B575_RS33740 and B575_RS34910 and B575_RS33840 and B575_RS33770 and B575_RS34700 and B575_RS36460 and B575_RS33830 and B575_RS33750 and B575_RS47805 and B575_RS33825 and B575_RS36455 and B575_RS41855 and unknown gene and B575_RS0227465 and B575_RS40100 and B575_RS41860 and (B575_RS30490 or B575_RS46255) and B575_RS44630 and B575_RS33805 and B575_RS38475 and B575_RS36465 and unknown gene and B575_RS48820 and B575_RS35040 and (WP_001285165.1 or B575_RS33870) and B575_RS33775 and B575_RS43075 and B575_RS45795 and B575_RS40795 and B575_RS29255 and B575_RS33800 and B575_RS35055 and B575_RS33725 and B575_RS34905 and B575_RS43215 and B575_RS33715 and B575_RS45755 and B575_RS33720 and B575_RS32065 and B575_RS40095 and B575_RS33820 and B575_RS47640 and B575_RS39545 and B575_RS31050 and B575_RS50430 and B575_RS34705 and B575_RS48825 and B575_RS29250 and B575_RS33790 and B575_RS33795 and (B575_RS42405 or B575_RS28075) and B575_RS33765 and unknown gene and B575_RS33810 and B575_RS28900 and B575_RS40080 and B575_RS43315 | -
RNA transcription | → RNA transcription | cytosol | - | B575_RS36470 and B575_RS46830 and unknown gene and B575_RS35045 and unknown gene and B575_RS36475 and (B575_RS46795 or WP_001120159.1) and unknown gene and B575_RS31775 and B575_RS30300 and (WP_001031038.1 or B575_RS46425) and (WP_000239725.1 or B575_RS36330) and B575_RS33835 | -
Boundary reactions, cytosol, leaves the system: 4-Hydroxy-benzyl alcohol; 5-deoxyribose; 5-Methylthio-D-ribose; Hydroquinone.
Boundary reactions, cytosol, both ways: 4,5-dihydroxy-2,3-pentanedione; Produced biomass; Peptidoglycan polymer (n-1 subunits); 5,6-Dimethylbenzimidazole.
Boundary reactions, extracellular space, both ways: (S)-propane-1,2-diol; 1,5-Diaminopentane; meso-2,6-Diaminoheptanedioate; 2-Dehydro-3-deoxy-D-gluconate; (3,4-dihydroxyphenyl)acetate; 3-Hydroxyphenylacetate; 4-Aminobutanoate; (4-hydroxyphenyl)acetaldehyde; 5-Aminosalicylic Acid (Mesalamine); 5-Fluorouracil; 7-Aminoclonazepam; chenodeoxycholate; Acetate; N-Acetyl-5-Aminosalicylic Acid; Acetaldehyde; N-acetyl-D-glucosamine; N-Acetylisoniazid; N-acetylneuraminate; Adenine; Adenosine; Adenosylcobalamin; 2-Oxoglutarate; D-alanine; L-alanine; L-alanyl-L-aspartate; L-alanyl-L-glutamine; L-alanyl-L-glutamate; L-alanylglycine; L-alanyl-L-histidine; L-alanyl-L-leucine; L-alanyl-L-threonine; Allantoin; 7-Amino Nitrozepam; L-arabinose; Arabinotriose; Arbutin; L-arginine; L-aspartate; (R)-3-hydroxybutyrate; benzoate; Benzamide; calcium(2+); Cob(I)alamin; Cob(II)alamin; Cadmium; L-cysteinylglycine; Chloramphenicol; Cholate; Citrate; Chloride; Carbon dioxide; Co2+; L-Carnitine; cytosine; crotonobetaine; Cu2+; L-cysteine; Cytidine; Clonazepam; 2-deoxyadenosine; deoxycholic acid; Deoxycytidine; Gemcitabine; 2,2-Difluorodeoxyuridine; glycochenodeoxycholate; Deoxyguanosine; Deoxyinosine; 2-deoxy-D-ribose; Deoxyuridine; Ethanolamine; Ethanol; 5-Fluorocytosine; Fe2+; Fe3+; Ferrichrome; Formate; D-Fructose; L-Fucose 1-phosphate; L-fucose; Fumarate; D-Glucose 6-phosphate; D-Galactose; D-Galactarate; D-Galactonate; galactitol; D-Galacturonate; D-Glucosamine; gamma-butyrobetaine; glycolaldehyde; glycocholate; D-glucose; D-gluconate; D-glucarate(2-); D-glucuronate; L-glutamine; L-glutamate; Glycine; Glycyl-L-asparagine; Glycyl-L-aspartate; glycine betaine; Glycerol; Glycerol 3-phosphate; Gly-Cys; Glycyl-L-glutamine; Glycyl-L-glutamate; Glycylleucine; Glycyl-L-methionine; Glycylphenylalanine; Glycylproline; Glycyl-L-tyrosine; Guanosine; proton; Water; Hydrogen sulfide; Hexadecanoate (n-C16:0); Hg2+; L-histidine; Hypoxanthine; L-Idonate; L-isoleucine; myo-inositol; Inosine; Isoniazid; potassium; D-lactate; L-lactate; L-leucine; L-lysine; L-malate; Maltose; Maltohexaose; maltotriose; D-Mannose; D-Mannose 6-phosphate; mannotriose (beta-1,4); Melibiose; D-Methionine; L-methionine; L-methionyl-L-alanine; L-methionine-R-sulfoxide; L-Methionine Sulfoxide; magnesium; Mn2+; D-Mannitol; Sodium; Nicotinate; Nicotinamide; Nitrosochloramphenicol; Ammonium; nickel.
Boundary reactions, extracellular space, both ways: NMN; Nitrite; Nitrate; Nitrazepam, Benzalin, Neozepam; O2; Oxaloacetate; octadecanoate (n-C18:0); Ornithine; oxalate(2-); Lead; L-phenylalanine; Protoheme; hydrogenphosphate; (R)-Pantothenate; Propionate; Diphosphate; Phenylpropanoate; L-proline; Putrescine; Pyruvate; D-ribose; L-Rhamnose; Salicin; D-glucitol; D-serine; L-serine; Siroheme; sulfate; Spermidine; Succinate; Sucrose; Taurine; taurocholate; taurochenodeoxycholate; Taurodeoxycholic acid; Thiamin; L-threonine; Thymidine; Trehalose; L-tryptophan; thiosulfate(2-); tetradecanoate (n-C14:0); L-tyrosine; uracil; Uridine; L-valine; Xanthine; xanthosine; aldehydo-D-xylose; Zinc.

Genes: B575_RS46945, B575_RS34085, WP_000072047.1, B575_RS36350, B575_RS46980, B575_RS36335, WP_000059093.1, B575_RS37095, B575_RS46185, B575_RS32515, B575_RS29775, WP_001281271.1, B575_RS31000, B575_RS36340, B575_RS43240, WP_000918865.1, WP_000783717.1, B575_RS46800, B575_RS49630, B575_RS50420, B575_RS35800, B575_RS51680, B575_RS41205, WP_071530564.1, B575_RS40090, B575_RS33760, B575_RS33730, B575_RS49890, B575_RS41865, B575_RS49560, B575_RS0226820, B575_RS42245, B575_RS40085, B575_RS46445, B575_RS33780, B575_RS33755, B575_RS33785, B575_RS32510, B575_RS49555, B575_RS33745, B575_RS46805, B575_RS33735, B575_RS28905, B575_RS0227075, B575_RS33710, B575_RS33740, B575_RS34910, B575_RS33840, B575_RS33770, B575_RS34700, B575_RS36460, B575_RS33830, B575_RS33750, B575_RS47805, B575_RS33825, B575_RS36455, B575_RS41855, B575_RS0227465, B575_RS40100, B575_RS41860, B575_RS30490, B575_RS46255, B575_RS44630, B575_RS33805, B575_RS38475, B575_RS36465, B575_RS48820, B575_RS35040, WP_001285165.1, B575_RS33870, B575_RS33775, B575_RS43075, B575_RS45795, B575_RS40795, B575_RS29255, B575_RS33800, B575_RS35055, B575_RS33725, B575_RS34905, B575_RS43215, B575_RS33715, B575_RS45755, B575_RS33720, B575_RS32065, B575_RS40095, B575_RS33820, B575_RS47640, B575_RS39545, B575_RS31050, B575_RS50430, B575_RS34705, B575_RS48825, B575_RS29250, B575_RS33790, B575_RS33795, B575_RS42405, B575_RS28075, B575_RS33765, B575_RS33810, B575_RS28900, B575_RS40080, B575_RS43315, B575_RS36470, B575_RS46830, B575_RS35045, B575_RS36475, B575_RS46795, WP_001120159.1, B575_RS31775, B575_RS30300, WP_001031038.1, B575_RS46425, WP_000239725.1, B575_RS36330, B575_RS33835

Subsystem: Exchange/demand reaction